Fatty acid biosynthesis in Runella slithyformis DSM 19594
Subsystem of KBase model GCF_000218895.1, a genome-scale metabolic model of Runella slithyformis DSM 19594. It holds 29 reactions and 25 genes.
The model file names no subsystems; reactions are grouped by the subsystem or pathway that their identifiers have in BiGG, VMH, KEGG or MetaCyc, so a group may be only a fragment of its pathway.

- ATP + H2CO3 + Holo-[carboxylase] <-> ADP + Phosphate + H+ + Carboxybiotin-carboxyl-carrier protein in the cytosol. biotin-carboxyl-carrier-protein:carbon-dioxide ligase (ADP-forming) (EC 6.3.4.14), encoded by RUNSL_RS13205 and RUNSL_RS13200.
- NADH + 2 H+ + (2E)-Dodecenoyl-[acp] -> NAD + Dodecanoyl-ACP in the cytosol. Dodecanoyl-[acyl-carrier protein]:malonyl-CoA C-acyltransferase(decarboxylating, oxoacyl- and enoyl-reducing) (EC 1.3.1.9, 2.3.1.86), encoded by RUNSL_RS25385.
- Dodecanoyl-ACP + Malonyl-acyl-carrierprotein- -> CO2 + 3-oxotetradecanoyl-acp + ACP in the cytosol. dodecanoyl-[acyl-carrier-protein]:malonyl-[acyl-carrier-protein] C-acyltransferase (decarboxylating) (EC 2.3.1.179, 2.3.1.180, 2.3.1.41), encoded by RUNSL_RS19655 and RUNSL_RS13215 and RUNSL_RS18530 and RUNSL_RS03625.
- NADP + HMA <-> NADPH + 3-oxotetradecanoyl-acp in the cytosol. (3R)-3-Hydroxytetradecanoyl-[acyl-carrier-protein]:NADP+ oxidoreductase (EC 1.1.1.100, 2.3.1.85, 2.3.1.86), encoded by RUNSL_RS04275 and RUNSL_RS05580 and RUNSL_RS09385 and RUNSL_RS02220 and RUNSL_RS15365 and RUNSL_RS12605 and RUNSL_RS09470 and RUNSL_RS11020 and RUNSL_RS08205 and RUNSL_RS06940 and RUNSL_RS20520 and RUNSL_RS24430 and RUNSL_RS21095.
- CoA + H+ + hexadecanoyl-acp <-> Palmitoyl-CoA + ACP in the cytosol. [Acyl-carrier-protein] acetyltransferase, encoded by RUNSL_RS19205.
- H+ + Malonyl-CoA + ACP <-> CoA + Malonyl-acyl-carrierprotein- in the cytosol. Malonyl-CoA:[acyl-carrier-protein] S-malonyltransferase (EC 2.3.1.39, 2.3.1.85, 2.3.1.86), encoded by RUNSL_RS19205.
- Butyryl-ACP + Malonyl-acyl-carrierprotein- -> CO2 + 3-Oxohexanoyl-[acp] + ACP in the cytosol. butyryl-[acyl-carrier protein]:malonyl-[acyl-carrier-protein] C-acyltransferase (decarboxylating) (EC 2.3.1.179, 2.3.1.180, 2.3.1.41), encoded by RUNSL_RS19655 and RUNSL_RS13215 and RUNSL_RS18530 and RUNSL_RS03625.
- NADP + D-3-Hydroxyhexanoyl-[acp] <-> NADPH + 3-Oxohexanoyl-[acp] in the cytosol. (3R)-3-Hydroxyhexanoyl-[acyl-carrier-protein]:NADP+ oxidoreductase (EC 1.1.1.100, 2.3.1.85, 2.3.1.86), encoded by RUNSL_RS04275 and RUNSL_RS05580 and RUNSL_RS09385 and RUNSL_RS02220 and RUNSL_RS15365 and RUNSL_RS12605 and RUNSL_RS09470 and RUNSL_RS11020 and RUNSL_RS08205 and RUNSL_RS06940 and RUNSL_RS20520 and RUNSL_RS24430 and RUNSL_RS21095.
- Acetyl-CoA + ACP <-> CoA + Acetyl-ACP in the cytosol. acetyl-CoA:[acyl-carrier-protein] S-acetyltransferase (EC 2.3.1.179, 2.3.1.180, 2.3.1.38), encoded by RUNSL_RS19655 and RUNSL_RS13215 and RUNSL_RS18530 and RUNSL_RS03625.
- Malonyl-acyl-carrierprotein- + Acetyl-ACP -> CO2 + Acetoacetyl-ACP + ACP in the cytosol. Acyl-[acyl-carrier-protein]:malonyl-[acyl-carrier-protein] C-acyltransferase (decarboxylating) (EC 2.3.1.179, 2.3.1.180, 2.3.1.41), encoded by RUNSL_RS19655 and RUNSL_RS13215 and RUNSL_RS18530 and RUNSL_RS03625.
- NADP + (R)-3-Hydroxybutanoyl-[acyl-carrier protein] <-> NADPH + Acetoacetyl-ACP in the cytosol. (3R)-3-Hydroxybutanoyl-[acyl-carrier protein]:NADP+ oxidoreductase (EC 1.1.1.100, 2.3.1.85, 2.3.1.86), encoded by RUNSL_RS04275 and RUNSL_RS05580 and RUNSL_RS09385 and RUNSL_RS02220 and RUNSL_RS15365 and RUNSL_RS12605 and RUNSL_RS09470 and RUNSL_RS11020 and RUNSL_RS08205 and RUNSL_RS06940 and RUNSL_RS20520 and RUNSL_RS24430 and RUNSL_RS21095.
- H2O + 2 NADP + CO2 + Myristoyl-ACP + ACP -> 2 NADPH + 2 H+ + Dodecanoyl-ACP + Malonyl-acyl-carrierprotein- in the cytosol. fatty-acyl-ACP synthase (n-C14:0ACP), mitochondrial, no gene assigned.
- H+ + Hexanoyl-ACP + Malonyl-acyl-carrierprotein- -> CO2 + 3-oxooctanoyl-acp + ACP in the cytosol. hexanoyl-[acyl-carrier protein]:malonyl-[acyl-carrier-protein] C-acyltransferase (decarboxylating) (EC 2.3.1.179, 2.3.1.180, 2.3.1.41), encoded by RUNSL_RS19655 and RUNSL_RS13215 and RUNSL_RS18530 and RUNSL_RS03625.
- NADP + (R)-3-Hydroxyoctanoyl-[acyl-carrier protein] <-> NADPH + H+ + 3-oxooctanoyl-acp in the cytosol. (3R)-3-Hydroxyoctanoyl-[acyl-carrier-protein]:NADP+ oxidoreductase (EC 1.1.1.100, 2.3.1.85, 2.3.1.86), encoded by RUNSL_RS05580 and RUNSL_RS04275 and RUNSL_RS09385 and RUNSL_RS02220 and RUNSL_RS15365 and RUNSL_RS12605 and RUNSL_RS09470 and RUNSL_RS11020 and RUNSL_RS08205 and RUNSL_RS06940 and RUNSL_RS20520 and RUNSL_RS24430 and RUNSL_RS21095.
- Decanoyl-ACP + Malonyl-acyl-carrierprotein- -> CO2 + 3-oxododecanoyl-acp + ACP in the cytosol. Decanoyl-[acyl-carrier protein]:malonyl-[acyl-carrier-protein] C-acyltransferase (decarboxylating) (EC 2.3.1.179, 2.3.1.180, 2.3.1.41), encoded by RUNSL_RS19655 and RUNSL_RS13215 and RUNSL_RS18530 and RUNSL_RS03625.
- NADP + D-3-Hydroxydodecanoyl-[acp] <-> NADPH + 3-oxododecanoyl-acp in the cytosol. (3R)-3-Hydroxydodecanoyl-[acyl-carrier-protein]:NADP+ oxidoreductase (EC 1.1.1.100, 2.3.1.85, 2.3.1.86), encoded by RUNSL_RS04275 and RUNSL_RS05580 and RUNSL_RS09385 and RUNSL_RS02220 and RUNSL_RS15365 and RUNSL_RS12605 and RUNSL_RS09470 and RUNSL_RS11020 and RUNSL_RS08205 and RUNSL_RS06940 and RUNSL_RS20520 and RUNSL_RS24430 and RUNSL_RS21095.
- Myristoyl-ACP + Malonyl-acyl-carrierprotein- -> CO2 + 3-oxohexadecanoyl-acp + ACP in the cytosol. Tetradecanoyl-[acyl-carrier protein]:malonyl-[acyl-carrier-protein] C-acyltransferase (decarboxylating) (EC 2.3.1.179, 2.3.1.180, 2.3.1.41), encoded by RUNSL_RS19655 and RUNSL_RS13215 and RUNSL_RS18530 and RUNSL_RS03625.
- NADP + R-3-hydroxypalmitoyl-acyl-carrierprotein- <-> NADPH + 3-oxohexadecanoyl-acp in the cytosol. (3R)-3-Hydroxypalmitoyl-[acyl-carrier-protein]:NADP+ oxidoreductase (EC 1.1.1.100, 2.3.1.85, 2.3.1.86), encoded by RUNSL_RS04275 and RUNSL_RS05580 and RUNSL_RS09385 and RUNSL_RS02220 and RUNSL_RS15365 and RUNSL_RS12605 and RUNSL_RS09470 and RUNSL_RS11020 and RUNSL_RS08205 and RUNSL_RS06940 and RUNSL_RS20520 and RUNSL_RS24430 and RUNSL_RS21095.
- Octanoyl-ACP + Malonyl-acyl-carrierprotein- -> CO2 + 3-oxodecanoyl-acp + ACP in the cytosol. Octanoyl-[acyl-carrier protein]:malonyl-[acyl-carrier-protein] C-acyltransferase (decarboxylating) (EC 2.3.1.179, 2.3.1.180, 2.3.1.41), encoded by RUNSL_RS19655 and RUNSL_RS13215 and RUNSL_RS18530 and RUNSL_RS03625.
- NADP + (R)-3-Hydroxydecanoyl-[acyl-carrier protein] <-> NADPH + H+ + 3-oxodecanoyl-acp in the cytosol. (3R)-3-Hydroxydecanoyl-[acyl-carrier-protein]:NADP+ oxidoreductase (EC 1.1.1.100, 2.3.1.85, 2.3.1.86), encoded by RUNSL_RS05580 and RUNSL_RS04275 and RUNSL_RS09385 and RUNSL_RS02220 and RUNSL_RS15365 and RUNSL_RS12605 and RUNSL_RS09470 and RUNSL_RS11020 and RUNSL_RS08205 and RUNSL_RS06940 and RUNSL_RS20520 and RUNSL_RS24430 and RUNSL_RS21095.
- NADH + 2 H+ + (2E)-Decenoyl-[acp] -> NAD + Decanoyl-ACP in the cytosol. Decanoyl-[acyl-carrier protein]:malonyl-CoA C-acyltransferase(decarboxylating, oxoacyl- and enoyl-reducing) (EC 1.3.1.9, 2.3.1.86), encoded by RUNSL_RS25385.
- NADH + 2 H+ + But-2-enoyl-[acyl-carrier protein] -> NAD + Butyryl-ACP in the cytosol. Butyryl-[acyl-carrier protein]:malonyl-CoA C-acyltransferase(decarboxylating, oxoacyl- and enoyl-reducing) (EC 1.3.1.9, 2.3.1.86), encoded by RUNSL_RS25385.
- NADH + H+ + (2E)-Octadecenoyl-[acp] <-> NAD + Stearoyl-[acyl-carrier protein] in the cytosol. rxn07579 (EC 1.3.1.-, 1.3.1.9), encoded by RUNSL_RS25385.
- ATP + CoA + hexadecenoate -> PPi + AMP + Hexadecenoyl-CoA in the cytosol. fatty-acid--CoA ligase (hexadecenoate), peroxisomal, encoded by RUNSL_RS00860 and RUNSL_RS26970 and RUNSL_RS09515 and RUNSL_RS10705.
- NADH + H+ + (2E)-Octenoyl-[acp] -> NAD + Octanoyl-ACP in the cytosol. Octanoyl-[acyl-carrier protein]:malonyl-CoA C-acyltransferase(decarboxylating, oxoacyl- and enoyl-reducing) (EC 1.3.1.9, 2.3.1.86), encoded by RUNSL_RS25385.
- ATP + CoA + Palmitate -> PPi + AMP + H+ + Palmitoyl-CoA in the cytosol. Palmitate:CoA ligase (AMP-forming) (EC 6.2.1.3), encoded by RUNSL_RS00860 and RUNSL_RS10705 and RUNSL_RS09515 and RUNSL_RS26970.
- NADH + H+ + (2E)-Hexadecenoyl-[acp] -> NAD + hexadecanoyl-acp in the cytosol. Hexadecanoyl-[acyl-carrier protein]:malonyl-CoA C-acyltransferase(decarboxylating, oxoacyl- and enoyl-reducing) (EC 1.3.1.9, 2.3.1.86), encoded by RUNSL_RS25385.
- NADH + 2 H+ + (2E)-Tetradecenoyl-[acp] -> NAD + Myristoyl-ACP in the cytosol. Tetradecanoyl-[acyl-carrier protein]:malonyl-CoA C-acyltransferase(decarboxylating, oxoacyl- and enoyl-reducing) (EC 1.3.1.9, 2.3.1.86), encoded by RUNSL_RS25385.
- NADH + H+ + (2E)-Hexenoyl-[acp] -> NAD + Hexanoyl-ACP in the cytosol. Hexanoyl-[acyl-carrier protein]:malonyl-CoA C-acyltransferase(decarboxylating, oxoacyl- and enoyl-reducing) (EC 1.3.1.9, 2.3.1.86), encoded by RUNSL_RS25385.

Genes: RUNSL_RS19655, RUNSL_RS13215, RUNSL_RS18530, RUNSL_RS03625, RUNSL_RS13205, RUNSL_RS13200, RUNSL_RS25385, RUNSL_RS19205, RUNSL_RS04275, RUNSL_RS05580, RUNSL_RS09385, RUNSL_RS02220, RUNSL_RS15365, RUNSL_RS12605, RUNSL_RS09470, RUNSL_RS11020, RUNSL_RS08205, RUNSL_RS06940, RUNSL_RS20520, RUNSL_RS24430, RUNSL_RS21095, RUNSL_RS00860, RUNSL_RS26970, RUNSL_RS09515, RUNSL_RS10705